One subsystem of 1319.3 (emmamglass/PATHGENN), a genome-scale metabolic model of Streptococcus sp. 'group B': 8 reactions and 10 genes.
The model file names no subsystems; reactions are grouped by the subsystem or pathway that their identifiers have in BiGG, VMH, KEGG or MetaCyc, so a group may be only a fragment of its pathway.
The model names genes by KEGG entries, such as sagt:GBSCOH1_0018. These are probably homologs, not this organism's own genes.

1. Acetyl-L,L-diaminopimelate aminotransferase, EC 2.6.1.-
   2-Oxoglutarate + N-acetyl-LL-2,6-diaminopimelate ⇌ L-2-Acetamido-6-oxopimelate + L-Glutamate  (cytosol)
   Genes: sagt:GBSCOH1_0018

2. 2-Aminoadipic Aminotransferase, EC 2.6.1.39
   L-2-Aminoadipate + 2-Oxoglutarate ⇌ 2-Oxoadipate + L-Glutamate  (cytosol)
   Genes: cthd:CDO33_18285 or cbv:U729_3043

3. Acetyl-CoA:L-2,3,4,5-tetrahydrodipicolinate N2-acetyltransferase, EC 2.3.1.89
   H2O + Acetyl-CoA + tetrahydrodipicolinate ⇌ L-2-Acetamido-6-oxopimelate + CoA  (cytosol)

4. N-Succinyl-LL-2,6-diaminoheptanedioate amidohydrolase, EC 3.5.1.18
   N-Succinyl-L-2,6-diaminopimelate + H2O ⇌ LL-2,6-Diaminopimelate + Succinate  (cytosol)
   Genes: stl:stu1127 or sagm:BSA_17000

5. LL-2,6-Diaminoheptanedioate 2-epimerase, EC 5.1.1.7
   LL-2,6-Diaminopimelate ⇌ meso-2,6-Diaminopimelate  (cytosol)

6. Udp-N-Acetylmuramoyl-L-Alanyl-D-Glutamate:(L)-Meso-2,6-Diaminoheptanedioate Gamma-Ligase (Adp-Forming), EC 6.3.2.13
   meso-2,6-Diaminopimelate + ATP + UDP-N-acetylmuramoyl-L-alanyl-D-glutamate → UDP-N-acetylmuramoyl-L-alanyl-D-gamma-glutamyl-meso-2-6-diaminopimelate + ADP + Phosphate + H+  (cytosol)
   Genes: smur:BWP33_05770

7. UDP-N-acetylmuramoyl-L-alanyl-D-glutamyl-meso-2,6-diaminopimeloyl-D-alanyl-D-alanine synthetase, EC 6.3.2.10, 6.3.2.15
   Ala-Ala + UDP-N-acetylmuramoyl-L-alanyl-D-gamma-glutamyl-meso-2-6-diaminopimelate + ATP ⇌ ADP + Phosphate + H+ + UDP-N-acetylmuramoyl-L-alanyl-D-glutamyl-6-carboxy-L-lysyl-D-alanyl- D-alanine  (cytosol)
   Genes: hmo:HM1_1592 or slac:SKTS_14590 or halk:CUU95_12670 or sagr:SAIL_9130

8. N6-Acetyl-LL-2,6-diaminoheptanedioate amidohydrolase, EC 3.5.1.47
   N-acetyl-LL-2,6-diaminopimelate + H2O ⇌ LL-2,6-Diaminopimelate + Acetate  (cytosol)

Genes: sagt:GBSCOH1_0018, stl:stu1127, sagm:BSA_17000, hmo:HM1_1592, slac:SKTS_14590, halk:CUU95_12670, sagr:SAIL_9130, cthd:CDO33_18285, cbv:U729_3043, smur:BWP33_05770

Subsystem: Lysine biosynthesis